A KEGG organism pathway
Organism: Tateyamaria sp. SN6-1 (Prokaryotes > Bacteria > Alphaproteobacteria > Tateyamaria)
Projected from a reference pathway through KEGG orthologs, so not all of it need apply to this organism.
Only part of this genome's gene assignments is listed here.

Reaction sequence 1:
1. GDP-mannose => GDP-4-dehydro-6-deoxy-D-mannose. GDP-mannose <=> GDP-4-dehydro-6-deoxy-D-mannose + H2O (R00888, EC 4.2.1.47). Catalysed by GDPmannose 4,6-dehydratase: gmd (ACERHN_01115).
2. GDP-4-dehydro-6-deoxy-D-mannose => GDP-L-fucose. GDP-L-fucose + NADP+ <=> GDP-4-dehydro-6-deoxy-D-mannose + NADPH + H+ (R05692, EC 1.1.1.271). Catalysed by GDP-L-fucose synthase: fcl (ACERHN_01120).

Further reactions:
  D-Fructose => D-Fructose 6-phosphate. ATP + D-Fructose <=> ADP + D-Fructose 6-phosphate (R00760, EC 2.7.1.4). Catalysed by fructokinase: ACERHN_14710.
  D-Fructose 1,6-bisphosphate => D-Fructose 6-phosphate. D-Fructose 1,6-bisphosphate + H2O <=> D-Fructose 6-phosphate + Orthophosphate (R00762, EC 3.1.3.11). Catalysed by fructose-1,6-bisphosphatase II / sedoheptulose-1,7-bisphosphatase: glpX (ACERHN_15900).
  D-Glyceraldehyde 3-phosphate <=> Glycerone phosphate (R01015, EC 5.3.1.1). Catalysed by triosephosphate isomerase (TIM): tpiA (ACERHN_17550).
  D-Allose 6-phosphate <=> D-Allulose 6-phosphate (R09030, EC 5.3.1.6). Catalysed by ribose 5-phosphate isomerase B: rpiB (ACERHN_05155).

Name of this pathway: Fructose and mannose metabolism - Tateyamaria sp. SN6-1
KEGG pathway taty00051
Class: Metabolism > Carbohydrate metabolism

Modules complete in this genome:
  GDP-L-Fuc biosynthesis, GDP-Man => GDP-L-Fuc (M01016)
